# Cyanoamino acid metabolism - Halobacterium salinarum R1
KEGG pathway hsl00460
Organism: Halobacterium salinarum R1 (Prokaryotes > Archaea > Methanobacteriota > Halobacterium)
Genes are placed on KEGG's reference pathway by orthology. The organism may not use every step.
Class: Metabolism > Metabolism of other amino acids

[Reactions]
- L-Asparagine => L-Aspartate. L-Asparagine + H2O <=> L-Aspartate + Ammonia (R00485, EC 3.5.1.1). Catalysed by L-asparaginase / beta-aspartyl-peptidase: ansA (OE_3633R).
- Glycine <=> L-Serine. 5,10-Methylenetetrahydrofolate + Glycine + H2O <=> Tetrahydrofolate + L-Serine (R00945, EC 2.1.2.1). Catalysed by glycine hydroxymethyltransferase: glyA (OE_3036F).
